Biotin metabolism in Bacteroides caccae
Subsystem of 47678.0 (lanl/friendlyNets), a genome-scale metabolic model of Bacteroides caccae. It holds 7 reactions and 6 genes.
The model file names no subsystems; reactions are grouped by the subsystem or pathway that their identifiers have in BiGG, VMH, KEGG or MetaCyc, so a group may be only a fragment of its pathway.

reaction | equation | compartment | EC | gene rule | PMID
rxn00792_c0: Biotin:CoA ligase (AMP-forming) | BIOT + ATP -> PPi + Biotinyl-5-AMP | cytosol | 6.2.1.11, 6.3.4.10, 6.3.4.11 | QQT78917.1 | -
rxn06864_c0: Biotinyl-5'-AMP:apo-[carboxylase] ligase (AMP-forming) | Biotinyl-5-AMP + Apo-[carboxylase] <-> AMP + H+ + Holo-[carboxylase] | cytosol | 6.3.4.10, 6.3.4.11, 6.3.4.15 | QQT78917.1 | -
rxn02297_c0: 6-Carboxyhexanoyl-CoA:L-alanine C-carboxyhexanoyltransferase (decarboxylating) | Pimeloyl-CoA + L-Alanine + H+ -> CoA + CO2 + 8-Amino-7-oxononanoate | cytosol | 2.3.1.47 | QQT79544.1 | -
rxn02312_c0: S-Adenosyl-L-methionine:8-amino-7-oxononanoate aminotransferase | 8-Amino-7-oxononanoate + S-Adenosyl-L-methionine <-> 7-8-Diaminononanoate + S-Adenosyl-4-methylthio-2-oxobutanoate | cytosol | 2.6.1.62 | QQT79545.1 | -
rxn02277_c0: 7,8-Diaminononanoate:carbon-dioxide cyclo-ligase | ATP + CO2 + 7-8-Diaminononanoate -> Dethiobiotin + ADP + Phosphate + 3 H+ | cytosol | 6.3.3.3 | QQT79541.1 or QQT79542.1 | -
rxn16573_c0: pimelyl-[acyl-carrier protein] methyl ester hydrolase | O-[S-(6-methoxycarbonylhexanoyl)pantetheine-4'-phosphoryl]-L-serine(1-) residue + H2O <-> Methanol + 7-Hydroxy-7-oxoheptanoyl-[acyl-carrier protein] | cytosol | 3.1.1.85 | QQT79543.1 | -
rxn21864_c0: RXN-11484 | L-Alanine + H+ + 7-Hydroxy-7-oxoheptanoyl-[acyl-carrier protein] -> CO2 + 8-Amino-7-oxononanoate + ACP | cytosol | 2.3.1.47 | QQT79544.1 | -